One subsystem of KBase model GCF_001274895.1, a genome-scale metabolic model of Corynebacterium lactis RW2-5: 3 reactions and 3 genes.
The model file names no subsystems; reactions are grouped by the subsystem or pathway that their identifiers have in BiGG, VMH, KEGG or MetaCyc, so a group may be only a fragment of its pathway.

1. UDP-N-acetylmuramate:L-alanine ligase (ADP-forming), EC 6.3.2.8
   ATP + L-Alanine + UDP-MurNAc => ADP + Phosphate + H+ + UDP-N-acetylmuramoyl-L-alanine  (cytosol)
   Genes: CLAC_RS07715
   KEGG R03193

2. UDP-N-acetylmuramoyl-L-alanine:D-glutamate ligase(ADP-forming), EC 6.3.2.9
   ATP + D-Glutamate + UDP-N-acetylmuramoyl-L-alanine => ADP + Phosphate + H+ + UDP-N-acetylmuramoyl-L-alanyl-D-glutamate  (cytosol)
   Genes: CLAC_RS07730
   KEGG R02783

3. glutamate racemase, EC 5.1.1.3
   L-Glutamate <=> D-Glutamate  (cytosol)
   Genes: CLAC_RS03085
   KEGG R00260

Genes: CLAC_RS07715, CLAC_RS07730, CLAC_RS03085

Subsystem: D-Glutamine and D-glutamate metabolism